Fatty acid oxidation in Candidatus Nitrososphaera gargensis Ga9.2
Subsystem of AGORA 1.03 Candidatus Nitrososphaera gargensis Ga9.2, a genome-scale metabolic model of Candidatus Nitrososphaera gargensis Ga9.2. It holds 8 reactions and 2 genes.

1. acetyl-CoA C-acyltransferase (butanoyl-CoA) (r), EC 2.3.1.16, 2.3.1.9
   Acetyl-CoA + Butanoyl-CoA <-> 3-Oxohexanoyl-CoA + CoA  (cytosol)
   Genes: g.238840.CDS.22 or g.238840.CDS.1923

2. acetyl-CoA C-acyltransferase (hexanoyl-CoA) (r), EC 2.3.1.9
   Acetyl-CoA + Hexanoyl-CoA (n-C6:0CoA) <-> 3-Oxooctanoyl-CoA + CoA  (cytosol)
   Genes: g.238840.CDS.22

3. acetyl-CoA C-acyltransferase (octanoyl-CoA) (r), EC 2.3.1.16, 2.3.1.9
   Acetyl-CoA + Octanoyl-CoA (n-C8:0CoA) <-> 3-Oxodecanoyl-CoA + CoA  (cytosol)
   Genes: g.238840.CDS.22

4. acetyl-CoA C-acyltransferase (decanoyl-CoA) (r), EC 2.3.1.9
   Acetyl-CoA + Decanoyl-CoA (n-C10:0CoA) <-> 3-Oxododecanoyl-CoA + CoA  (cytosol)
   Genes: g.238840.CDS.22

5. acetyl-CoA C-acyltransferase (dodecanoyl-CoA) (r), EC 2.3.1.16, 2.3.1.9
   Acetyl-CoA + Dodecanoyl-CoA (n-C12:0CoA) <-> 3-Oxotetradecanoyl-CoA + CoA  (cytosol)
   Genes: g.238840.CDS.22

6. acetyl-CoA C-acyltransferase (tetradecanoyl-CoA) (r), EC 2.3.1.155, 2.3.1.16, 2.3.1.9
   Acetyl-CoA + Tetradecanoyl-CoA (n-C14:0CoA) <-> 3-oxopalmitoyl-CoA(4-) + CoA  (cytosol)
   Genes: g.238840.CDS.22

7. Fatty-Acyl-Acp Hydrolase
   Dodecanoyl-ACP (n-C12:0ACP) + H2O <-> acyl carrier protein + laurate + H+  (cytosol)
   Genes: unknown gene

8. fatty-acyl-ACP hydrolase, reversed
   acyl carrier protein + H+ + octadecanoate (n-C18:0) -> H2O + Octadecanoyl-ACP (n-C18:0ACP)  (cytosol)
   Genes: unknown gene

Genes: g.238840.CDS.22, g.238840.CDS.1923